Aminosugar metabolism in Enterococcus faecalis TX0635 WH245
Subsystem of AGORA2 Enterococcus faecalis TX0635 WH245, a genome-scale metabolic model of Enterococcus faecalis TX0635 WH245, version 2.01. It holds 12 reactions and 16 genes.

- N-acetyl-D-glucosamine + ATP → N-acetyl-D-glucosamine 6-phosphate(2-) + ADP + H+ in the cytosol. N-Acetylglucosamine Kinase (EC 2.7.1.59), no gene assigned. Rhea 17420; KEGG R01201; MetaNetX MNXR95249.
- N-acetyl-D-glucosamine 6-phosphate(2-) + H2O → Acetate + D-Glucosamine 6-phosphate in the cytosol. N-Acetylglucosamine-6-Phosphate Deacetylase (EC 3.5.1.25), encoded by UMA_RS12870 or UMA_RS04920. Rhea 22939; KEGG R02059; MetaNetX MNXR95528.
- D-Glucosamine 6-phosphate + H2O → D-Fructose 6-phosphate + Ammonium in the cytosol. Glucosamine-6-Phosphate Deaminase (EC 3.5.99.6), encoded by UMA_RS08900 or UMA_RS08975. Rhea 12175; KEGG R00765; MetaNetX MNXR99905.
- D-Fructose 6-phosphate + L-glutamine → D-Glucosamine 6-phosphate + L-glutamate in the cytosol. Glutamine-Fructose-6-Phosphate Transaminase (EC 2.6.1.16), encoded by 749509.5.1952.peg. MetaNetX MNXR100107.
- N-acetyl-D-mannosamine 6-phosphate(2-) ⇌ N-acetyl-D-glucosamine 6-phosphate(2-) in the cytosol. N-acetylmannosamine 6-phosphate epimerase (EC 5.1.3.9), encoded by UMA_RS09295. MetaNetX MNXR81674.
- N-Acetyl-D-glucosamine 1-phosphate + H+ + UTP → Diphosphate + UDP-N-acetyl-alpha-D-glucosamine(2-) in the cytosol. UDP-N-Acetylglucosamine Diphosphorylase (EC 2.7.7.23), encoded by 749509.5.108_5_4.peg. MetaNetX MNXR105033.
- UDP-N-acetyl-alpha-D-glucosamine(2-) ⇌ UDP-N-acetyl-D-mannosamine in the cytosol. UDP-N-acetylglucosamine 2-epimerase (EC 5.1.3.14), encoded by UMA_RS19965. MetaNetX MNXR55976.
- UDP-N-acetyl-D-mannosamine + Undecaprenyl diphospho N-acetyl-glucosamine ⇌ N-Acetyl-beta-D-mannosaminyl-1,4-N-acetyl-D- glucosaminyldiphosphoundecaprenol + H+ + UDP in the cytosol. beta-1,4-N-acetylmannosaminyltransferase (EC 2.4.1.187), encoded by UMA_RS12175. MetaNetX MNXR71097.
- H2O + UDP-N-acetyl-alpha-D-glucosamine(2-) ⇌ N-acetyl-D-mannosamine + H+ + UDP in the cytosol. UDP-N-acetyl-D-glucosamine 2-epimerase (Hydrolysis) (EC 3.2.1.183, 5.1.3.14, 5.1.3.7), encoded by UMA_RS19965. KEGG R00414; MetaNetX MNXR105025.
- UDP-N-acetyl-alpha-D-glucosamine(2-) ⇌ UDP-N-acetyl-D-galactosamine(2-) in the cytosol. UDP-N-Acetylglucosamine 4-Epimerase (EC 5.1.3.7), encoded by UMA_RS16625 or UMA_RS19275 or UMA_RS09410 or UMA_RS11515. MetaNetX MNXR55978.
- Phosphoenolpyruvate + UDP-N-acetyl-alpha-D-glucosamine(2-) ⇌ phosphate + UDP-N-acetyl-3-O-(1-carboxyvinyl)-D-glucosamine in the cytosol. UDP-N-acetylglucosamine 1-carboxyvinyltransferase (EC 2.5.1.7), encoded by UMA_RS12015 or UMA_RS18150. MetaNetX MNXR55980.
- UDP-D-galactose(2-) → UDP-D-galacto-1,4-furanose in the cytosol. UDPgalactopyranose mutase (EC 5.4.99.9), encoded by UMA_RS17765. MetaNetX MNXR55999.